Model Exported from COBRA Toolbox (emilpaulitz/PCM): Galactose metabolism
Organism: Arabidopsis thaliana
7 reactions and 7 genes.

reaction | equation | compartment | EC | gene rule | PMID
galactosylglycerol galactohydrolase | H2O, water + 3-beta-D-Galactosyl-sn-glycerol => Glycerol + D-Galactose | chloroplast | 3.2.1.22 | - | -
D-galactose 1-epimerase; | D-Galactose <=> alpha-D-Galactose | chloroplast | 5.1.3.3 | unknown gene | -
ATP:alpha-D-galactose 1-phosphotransferase | Adenosine 5-triphosphate + H+, proton + alpha-D-Galactose <=> Adenosine 5-diphosphate + alpha-D-Galactose 1-phosphate | chloroplast | 2.7.1.6 | Potri.008G102800 or Potri.010G148100 | -
UDP-glucose:alpha-D-galactose-1-phosphate uridylyltransferase | UDP-Glucose + alpha-D-Galactose 1-phosphate <=> UDP-alpha-D-galactose + 2 H+, proton + Glucose 1-phosphate | chloroplast | 2.7.7.12 | - | -
UTP:alpha-D-galactose-1-phosphate uridylyltransferase | Uridine triphosphate + alpha-D-Galactose 1-phosphate <=> Diphosphate, Pyrophosphate + UDP-alpha-D-galactose + H+, proton | chloroplast | 2.7.7.10, 2.7.7.64 | Potri.002G077400 or Potri.005G183200 or Potri.019G034400 or Potri.006G233200 | -
alpha-D-Glucose 1-phosphate 1,6-phosphomutase | 2 H+, proton + Glucose 1-phosphate <=> alpha-D-Glucose 6-phosphate | chloroplast | 5.4.2.2 | AXG93_3751s1040 | -
sucrose glucohydrolase | H2O, water + Sucrose => Glucose + D-Fructose | chloroplast | 3.2.1.10, 3.2.1.20, 3.2.1.26, 3.2.1.48 | - | -

Genes: AXG93_3751s1040, Potri.008G102800, Potri.010G148100, Potri.002G077400, Potri.005G183200, Potri.019G034400, Potri.006G233200